One subsystem of Path2Models BMID000000142798, a genome-scale metabolic model of Enterobacter cloacae subsp. cloacae ENHKU01: 1 reaction and 1 gene.
The model assigns no subsystems; reactions are grouped by the KEGG pathway of their KEGG reaction, so a group may be only a fragment of its pathway. Arrows are two-way because the pipeline did not curate directions.

- indole + D-glyceraldehyde 3-phosphate <-> (1S,2R)-1-C-(indol-3-yl)glycerol 3-phosphate(2-) in the intracellular. (1S,2R)-1-C-(indol-3-yl)glycerol 3-phosphate D-glyceraldehyde-3-phosphate-lyase (EC 4.1.2.8, 4.2.1.20), encoded by ECENHK_12450. KEGG R02340.

Subsystem: Benzoxazinoid biosynthesis